Fischerella-sp-NIES-3754 (paromita98/RECONSTRUCTION-OF-GENOME-SCALE-METABOLIC-MODEL): L-threonine degradation I
Organism: an organism or community that the file does not name
3 reactions and 2 genes.

- L-Serine -> Pyruvate + NH3 in the cytosol. L-serine ammonia-lyase (EC 4.3.1.19, 4.2.1.16), no gene assigned.
- L-Threonine -> NH3 + 2-Oxobutyrate in the cytosol. L-threonine ammonia-lyase (2-oxobutanoate-forming) (EC 4.3.1.19, 4.2.1.16), encoded by NZ_AP017305_1_5523212_5524708.
- H+ + ATP + Isobutyrate <-> ADP + 2-Methylpropionyl phosphate in the cytosol. ATP:branched-chain-fatty-acid 1-phosphotransferase (EC 2.7.2.7, 2.7.2.1, 2.7.2.15, 2.7.2.14), encoded by NZ_AP017305_1_2369224_2368013.